Cysteine and methionine metabolism in an organism or community that the file does not name
Subsystem of 24_shewanella_putrefaciens_gca_900457125 (hariszaf/metabolic_toy_model), a genome-scale metabolic model of an organism or community that the file does not name. It holds 21 reactions and 20 genes.
The model file names no subsystems; reactions are grouped by the subsystem or pathway that their identifiers have in BiGG, VMH, KEGG or MetaCyc, so a group may be only a fragment of its pathway.

reaction | equation | compartment | EC | gene rule | PMID
acetyl-CoA:L-serine O-acetyltransferase | Acetyl-CoA + L-Serine -> CoA + O-Acetyl-L-serine | cytosol | 2.3.1.30 | ENSB:nInuFf8g9O7wvS_ | -
O3-acetyl-L-serine:hydrogen-sulfide 2-amino-2-carboxyethyltransferase | H2S + O-Acetyl-L-serine -> Acetate + L-Cysteine | cytosol | 2.5.1.47, 2.5.1.65 | ENSB:xAeRMY9odkJfW__ | -
O-Acetyl-L-homoserine succinate-lyase (adding cysteine) | L-Cysteine + O-Acetyl-L-homoserine <-> Acetate + H+ + Cystathionine | cytosol | 2.5.1.48 | ENSB:8z4ojgu3-Eilb8S | -
RXN-721 | L-Cysteine + O-Acetyl-L-homoserine <-> Acetate + H+ + (2R)-2-azaniumyl-4-{[(2R)-2-azaniumyl-2-carboxylatoethyl]sulfanyl}butanoate | cytosol | - | ENSB:8z4ojgu3-Eilb8S | -
O-Succinyl-L-homoserine succinate-lyase (adding cysteine) | L-Cysteine + O-Succinyl-L-homoserine <-> Succinate + H+ + (2R)-2-azaniumyl-4-{[(2R)-2-azaniumyl-2-carboxylatoethyl]sulfanyl}butanoate | cytosol | 2.5.1.48, 4.2.99.9 | ENSB:3FW-Oxozn0JpMcA or ENSB:8z4ojgu3-Eilb8S | -
L-Cysteine:2-oxoglutarate aminotransferase | 2-Oxoglutarate + L-Cysteine <-> L-Glutamate + Mercaptopyruvate | cytosol | 2.6.1.1, 2.6.1.3 | ENSB:QW9x2nDSnkk_wSe or ENSB:b5HQAza02XCGlWE | -
S-Adenosyl-L-homocysteine homocysteinylribohydrolase | H2O + S-Adenosyl-homocysteine <-> Adenine + S-Ribosylhomocysteine | cytosol | 3.2.2.9 | ENSB:QDIZaxq-o4JBPMM | -
Methylthioadenosine methylthioribohydrolase | H2O + 5-Methylthioadenosine <-> Adenine + 5-Methylthio-D-ribose | cytosol | 3.2.2.16, 3.2.2.9 | ENSB:QDIZaxq-o4JBPMM and ENSB:QDIZaxq-o4JBPMM | -
Acetyl-CoA:L-homoserine O-acetyltransferase | Acetyl-CoA + L-Homoserine -> CoA + O-Acetyl-L-homoserine | cytosol | 2.3.1.31 | ENSB:JXnzt7KnqqtyZHJ | -
O-acetyl-L-homoserine acetate-lyase (L-homocysteine forming) | H2S2O3 + O-Acetyl-L-homoserine + trdrd -> Acetate + H+ + Sulfite + Homocysteine + trdox | cytosol | - | ENSB:3FW-Oxozn0JpMcA | -
5-Methyltetrahydropteroyltri-L-glutamate:L-homocysteine S-methyltransferase | Homocysteine + 5-Methyltetrahydropteroyltri-L-glutamate <-> L-Methionine + Tetrahydropteroyltri-L-glutamate | cytosol | 2.1.1.14 | ENSB:ZtcXBQnOJA4mpsG | -
ATP:L-methionine S-adenosyltransferase | H2O + ATP + L-Methionine -> Phosphate + PPi + S-Adenosyl-L-methionine + H+ | cytosol | 2.5.1.6 | ENSB:hlKh9Bmx3KE5tfb | -
S-adenosyl-L-methionine carboxy-lyase [(5-deoxy-5-adenosyl)(3-aminopropyl)methylsulfonium-forming] | S-Adenosyl-L-methionine + H+ -> CO2 + S-Adenosylmethioninamine | cytosol | 4.1.1.50 | ENSB:Ez0EqOxYI9WBalQ | -
S-Adenosylmethioninamine:putrescine 3-aminopropyltransferase | Putrescine + S-Adenosylmethioninamine -> H+ + 5-Methylthioadenosine + Spermidine | cytosol | 2.5.1.16 | ENSB:DDYToJwMKxAJ51Q or ENSB:HhGaBbxIUJ-zK8g or ENSB:3pW53X4FtmNJkLt | -
L-methionine:oxidized-thioredoxin S-oxidoreductase | H2O + L-Methionine + trdox <-> L-Methionine S-oxide + trdrd | cytosol | 1.8.4.13, 1.8.4.14 | ENSB:3YwXFt5TXgXrHxP or ENSB:gRD3vcwtnwG2DrO or ENSB:lM3vSOSQIeaCrVz | -
L-methionine methanethiol-lyase (deaminating;2-oxobutanoate-forming) | H2O + L-Methionine <-> NH3 + 2-Oxobutyrate + MTTL | cytosol | 4.4.1.11 | ENSB:nhf6aB0CrPSdPWn | -
5-Methyltetrahydrofolate:L-homocysteine S-methyltransferase | Homocysteine + 5-Methyltetrahydrofolate <-> L-Methionine + Tetrahydrofolate | cytosol | 2.1.1.13 | ENSB:8Fd1FJjxfdmJbkw | -
O-acetyl-L-homoserine:hydrogen sulfide S-(3-amino-3-carboxypropyl)transferase | H2S + O-Acetyl-L-homoserine -> Acetate + Homocysteine | cytosol | 2.5.1.49, 4.2.99.10 | ENSB:3FW-Oxozn0JpMcA | -
Succinyl-CoA:L-homoserine O-succinyltransferase | Succinyl-CoA + L-Homoserine -> CoA + O-Succinyl-L-homoserine | cytosol | 2.3.1.46 | ENSB:sch8pPUFqk3Y4vR | -
O4-succinyl-L-homoserine:hydrogen sulfide S-(3-amino-3-carboxypropyl)transferase | H2S + O-Succinyl-L-homoserine -> Succinate + Homocysteine | cytosol | 2.5.1.-, 2.5.1.48 | ENSB:3FW-Oxozn0JpMcA or ENSB:8z4ojgu3-Eilb8S | -
O-Succinyl-L-homoserine succinate-lyase (deaminating; 2-oxobutanoate-forming) | H2O + O-Succinyl-L-homoserine -> NH3 + Succinate + H+ + 2-Oxobutyrate | cytosol | 2.5.1.48, 4.3.1.- | ENSB:8z4ojgu3-Eilb8S | -

Genes: ENSB:nInuFf8g9O7wvS_, ENSB:QDIZaxq-o4JBPMM, ENSB:xAeRMY9odkJfW__, ENSB:3FW-Oxozn0JpMcA, ENSB:8z4ojgu3-Eilb8S, ENSB:ZtcXBQnOJA4mpsG, ENSB:hlKh9Bmx3KE5tfb, ENSB:QW9x2nDSnkk_wSe, ENSB:b5HQAza02XCGlWE, ENSB:3YwXFt5TXgXrHxP, ENSB:gRD3vcwtnwG2DrO, ENSB:lM3vSOSQIeaCrVz, ENSB:JXnzt7KnqqtyZHJ, ENSB:nhf6aB0CrPSdPWn, ENSB:8Fd1FJjxfdmJbkw, ENSB:DDYToJwMKxAJ51Q, ENSB:HhGaBbxIUJ-zK8g, ENSB:3pW53X4FtmNJkLt, ENSB:sch8pPUFqk3Y4vR, ENSB:Ez0EqOxYI9WBalQ